AGORA2 Staphylococcus aureus M0273: Purine catabolism
Organism: Staphylococcus aureus M0273
10 reactions and 9 genes.

1. 5aizc decarboxylase, EC 4.1.1.21
   5-amino-1-(5-phospho-D-ribosyl)imidazole-4-carboxylate + H+ → 5-amino-1-(5-phospho-D-ribosyl)imidazole + CO2  (cytosol)
   Genes: (B958_RS13135 and B958_RS13130) or B958_RS13135 or B958_RS13130

2. adenosine hydrolase, EC 3.2.2.8
   Adenosine + H2O → Adenine + D-ribose  (cytosol)
   Genes: B958_RS09285

3. Purine-Nucleoside Phosphorylase (Deoxyadenosine), EC 2.4.2.1
   2-deoxyadenosine + phosphate ⇌ 2-Deoxy-D-ribose 1-phosphate + Adenine  (cytosol)
   Genes: B958_RS05315 or B958_RS08760

4. Purine-Nucleoside Phosphorylase (Deoxyguanosine), EC 2.4.2.1, 2.4.2.4
   Deoxyguanosine + phosphate ⇌ 2-Deoxy-D-ribose 1-phosphate + Guanine  (cytosol)
   Genes: B958_RS08760 or B958_RS05315

5. Purine-Nucleoside Phosphorylase (Deoxyinosine), EC 2.4.2.1, 2.4.2.4
   Deoxyinosine + phosphate ⇌ 2-Deoxy-D-ribose 1-phosphate + Hypoxanthine  (cytosol)
   Genes: B958_RS05315 or B958_RS08760

6. Purine-Nucleoside Phosphorylase (Inosine), EC 2.4.2.1, 2.4.2.15
   Inosine + phosphate ⇌ Hypoxanthine + alpha-D-Ribose 1-phosphate  (cytosol)
   Genes: B958_RS08760 or B958_RS05315

7. Purine-Nucleoside Phosphorylase (Guanosine), EC 2.4.2.1, 2.4.2.15
   Guanosine + phosphate ⇌ Guanine + alpha-D-Ribose 1-phosphate  (cytosol)
   Genes: B958_RS05315 or B958_RS08760

8. 5-Nucleotidase (IMP), EC 3.1.3.5, 3.1.3.99
   H2O + IMP → Inosine + phosphate  (cytosol)
   Genes: B958_RS08255

9. xanthine phosphoribosyltransferase, EC 2.4.2.22, 2.4.2.8
   5-Phospho-alpha-D-ribose 1-diphosphate + Xanthine → Diphosphate + Xanthosine 5-phosphate  (cytosol)
   Genes: 1224925.3.1200.peg

10. Xanthine phosphoribosyltransferase, reversible, EC 2.4.2.22, 2.4.2.8
   Diphosphate + Xanthosine 5-phosphate ⇌ 5-Phospho-alpha-D-ribose 1-diphosphate + Xanthine  (cytosol)
   Genes: B958_RS10465 or B958_RS09980

Genes: B958_RS13135, B958_RS13130, B958_RS09285, B958_RS08255, B958_RS05315, B958_RS08760, 1224925.3.1200.peg, B958_RS10465, B958_RS09980